Biosynthesis of cofactors - Caldicellulosiruptor kronotskyensis
KEGG pathway ckn01240
Organism: Caldicellulosiruptor kronotskyensis (Prokaryotes > Bacteria > other Bacillota > Caldicellulosiruptor)
Projected from a reference pathway through KEGG orthologs, so not all of it need apply to this organism.
Class: Pathway map

NAD biosynthesis, aspartate => quinolinate => NAD (module M00115, complete in this genome)
(1) L-Aspartate => Iminoaspartate. L-Aspartate + Oxygen <=> Iminoaspartate + Hydrogen peroxide (R00481, EC 1.4.3.16). Catalysed by L-aspartate oxidase: Calkro_1487.
(2) Iminoaspartate => Quinolinate. Quinolinate + 2 H2O + Orthophosphate <=> Iminoaspartate + Glycerone phosphate (R04292, EC 2.5.1.72). Catalysed by quinolinate synthase: Calkro_1488.
(3) Quinolinate => Nicotinate D-ribonucleotide. Nicotinate D-ribonucleotide + Diphosphate + CO2 <=> Quinolinate + 5-Phospho-alpha-D-ribose 1-diphosphate (R03348, EC 2.4.2.19). Catalysed by nicotinate-nucleotide pyrophosphorylase (carboxylating): Calkro_1486.
(4) Nicotinate D-ribonucleotide => Deamino-NAD+. ATP + Nicotinate D-ribonucleotide <=> Diphosphate + Deamino-NAD+ (R03005, EC 2.7.7.18). Catalysed by nicotinate-nucleotide adenylyltransferase: Calkro_1450.
(5) Deamino-NAD+ => NAD+. ATP + Deamino-NAD+ + L-Glutamine + H2O <=> AMP + Diphosphate + NAD+ + L-Glutamate (R00257, EC 6.3.5.1). Catalysed by NAD+ synthase (glutamine-hydrolysing): Calkro_2355.

Coenzyme A biosynthesis, pantothenate => CoA (module M00120, complete in this genome)
(1) Pantothenate => D-4'-Phosphopantothenate. ATP + Pantothenate <=> ADP + D-4'-Phosphopantothenate (R03018, EC 2.7.1.33). Catalysed by type III pantothenate kinase: Calkro_2089.
(2) D-4'-Phosphopantothenate => (R)-4'-Phosphopantothenoyl-L-cysteine. CTP + D-4'-Phosphopantothenate + L-Cysteine <=> CMP + Diphosphate + (R)-4'-Phosphopantothenoyl-L-cysteine (R04231, EC 6.3.2.5). Catalysed by phosphopantothenoylcysteine decarboxylase / phosphopantothenate---cysteine ligase: Calkro_1657.
(3) (R)-4'-Phosphopantothenoyl-L-cysteine => Pantetheine 4'-phosphate. (R)-4'-Phosphopantothenoyl-L-cysteine <=> Pantetheine 4'-phosphate + CO2 (R03269, EC 4.1.1.36). Catalysed by phosphopantothenoylcysteine decarboxylase / phosphopantothenate---cysteine ligase: Calkro_1657.
(4) Pantetheine 4'-phosphate => Dephospho-CoA. ATP + Pantetheine 4'-phosphate <=> Diphosphate + Dephospho-CoA (R03035, EC 2.7.7.3). Catalysed by pantetheine-phosphate adenylyltransferase: Calkro_1473.
(5) Dephospho-CoA => CoA. ATP + Dephospho-CoA <=> ADP + CoA (R00130, EC 2.7.1.24). Catalysed by dephospho-CoA kinase: Calkro_1270.

C1-unit interconversion, prokaryotes (module M00140, complete in this genome)
(1) Tetrahydrofolate => 5,10-Methylenetetrahydrofolate. 5,10-Methylenetetrahydrofolate + Glycine + H2O <=> Tetrahydrofolate + L-Serine (R00945, EC 2.1.2.1). Catalysed by glycine hydroxymethyltransferase: Calkro_1634.
(2) 5,10-Methylenetetrahydrofolate <=> 5,10-Methenyltetrahydrofolate. 5,10-Methylenetetrahydrofolate + NADP+ <=> 5,10-Methenyltetrahydrofolate + NADPH (R01220, EC 1.5.1.5). Catalysed by methylenetetrahydrofolate dehydrogenase (NADP+) / methenyltetrahydrofolate cyclohydrolase: Calkro_1699.
(3) 5,10-Methenyltetrahydrofolate <=> 10-Formyltetrahydrofolate. 5,10-Methenyltetrahydrofolate + H2O <=> 10-Formyltetrahydrofolate + H+ (R01655, EC 3.5.4.9). Catalysed by methylenetetrahydrofolate dehydrogenase (NADP+) / methenyltetrahydrofolate cyclohydrolase: Calkro_1699.
(4) 10-Formyltetrahydrofolate => Tetrahydrofolate. Tetrahydrofolate + Formate + ATP <=> ADP + Orthophosphate + 10-Formyltetrahydrofolate (R00943, EC 6.3.4.3). Catalysed by formate--tetrahydrofolate ligase: Calkro_0433.

Lipoic acid biosynthesis, plants and bacteria, octanoyl-ACP => dihydrolipoyl-E2/H (module M00881, complete in this genome)
(1) Octanoyl-[acp] => [Lipoyl-carrier protein E2]-N6-octanoyl-L-lysine. Octanoyl-[acp] + Lipoyl-carrier protein E2 <=> [Lipoyl-carrier protein E2]-N6-octanoyl-L-lysine + Acyl-carrier protein (R12427, EC 2.3.1.181). Catalysed by lipoyl(octanoyl) transferase: Calkro_1930.
(2) [Lipoyl-carrier protein E2]-N6-octanoyl-L-lysine => Enzyme N6-(dihydrolipoyl)lysine. [Lipoyl-carrier protein E2]-N6-octanoyl-L-lysine + [Fe-S] cluster scaffold protein carrying a [4Fe-4S]2+ cluster + 2 S-Adenosyl-L-methionine + 2 Reduced [2Fe-2S] ferredoxin + 8 H+ <=> Enzyme N6-(dihydrolipoyl)lysine + [Fe-S] cluster scaffold protein + 2 Hydrogen sulfide + 4 Fe2+ + 2 L-Methionine + 2 5'-Deoxyadenosine + 2 Oxidized [2Fe-2S] ferredoxin (R12423, EC 2.8.1.8). Catalysed by lipoyl synthase: Calkro_1929.
(3) From the substrate of step 1: Octanoyl-[acp] => [Glycine cleavage system H]-N6-octanoyl-L-lysine. Octanoyl-[acp] + Glycine cleavage system H <=> [Glycine cleavage system H]-N6-octanoyl-L-lysine + Acyl-carrier protein (R12428, EC 2.3.1.181). Catalysed by lipoyl(octanoyl) transferase: Calkro_1930.
(4) [Glycine cleavage system H]-N6-octanoyl-L-lysine => Dihydrolipoylprotein. [Glycine cleavage system H]-N6-octanoyl-L-lysine + [Fe-S] cluster scaffold protein carrying a [4Fe-4S]2+ cluster + 2 S-Adenosyl-L-methionine + 2 Reduced [2Fe-2S] ferredoxin + 8 H+ <=> Dihydrolipoylprotein + [Fe-S] cluster scaffold protein + 2 Hydrogen sulfide + 4 Fe2+ + 2 L-Methionine + 2 5'-Deoxyadenosine + 2 Oxidized [2Fe-2S] ferredoxin (R12424, EC 2.8.1.8). Catalysed by lipoyl synthase: Calkro_1929.

Riboflavin biosynthesis, plants and bacteria, GTP => riboflavin/FMN/FAD (module M00125, partly present)
(1) GTP => 2,5-Diamino-6-(5-phospho-D-ribosylamino)pyrimidin-4(3H)-one. GTP + 4 H2O <=> Formate + 2,5-Diamino-6-(5-phospho-D-ribosylamino)pyrimidin-4(3H)-one + 2 Orthophosphate (R00425, EC 3.5.4.25). Catalysed by 3,4-dihydroxy 2-butanone 4-phosphate synthase / GTP cyclohydrolase II: Calkro_2070.
(2) 2,5-Diamino-6-(5-phospho-D-ribosylamino)pyrimidin-4(3H)-one => 5-Amino-6-(5'-phosphoribosylamino)uracil. 2,5-Diamino-6-(5-phospho-D-ribosylamino)pyrimidin-4(3H)-one + H2O <=> 5-Amino-6-(5'-phosphoribosylamino)uracil + Ammonia (R03459, EC 3.5.4.26). Catalysed by diaminohydroxyphosphoribosylaminopyrimidine deaminase / 5-amino-6-(5-phosphoribosylamino)uracil reductase: Calkro_2068.
(3) 5-Amino-6-(5'-phosphoribosylamino)uracil => 5-Amino-6-(5'-phospho-D-ribitylamino)uracil. 5-Amino-6-(5'-phospho-D-ribitylamino)uracil + NADP+ <=> 5-Amino-6-(5'-phosphoribosylamino)uracil + NADPH + H+ (R03458, EC 1.1.1.193). Catalysed by diaminohydroxyphosphoribosylaminopyrimidine deaminase / 5-amino-6-(5-phosphoribosylamino)uracil reductase: Calkro_2068.
(4) 5-Amino-6-(5'-phospho-D-ribitylamino)uracil => 5-Amino-6-(1-D-ribitylamino)uracil. Reaction R07280. No gene is listed for this step.
(5) New starting compound: D-Ribulose 5-phosphate => L-3,4-Dihydroxybutan-2-one 4-phosphate. D-Ribulose 5-phosphate <=> L-3,4-Dihydroxybutan-2-one 4-phosphate + Formate (R07281, EC 4.1.99.12). Catalysed by 3,4-dihydroxy 2-butanone 4-phosphate synthase / GTP cyclohydrolase II: Calkro_2070.
(6) 5-Amino-6-(1-D-ribitylamino)uracil + L-3,4-Dihydroxybutan-2-one 4-phosphate => 6,7-Dimethyl-8-(D-ribityl)lumazine. 5-Amino-6-(1-D-ribitylamino)uracil + L-3,4-Dihydroxybutan-2-one 4-phosphate <=> 6,7-Dimethyl-8-(D-ribityl)lumazine + 2 H2O + Orthophosphate (R04457, EC 2.5.1.78). Catalysed by 6,7-dimethyl-8-ribityllumazine synthase: Calkro_2071.
(7) 6,7-Dimethyl-8-(D-ribityl)lumazine => Riboflavin. 2 6,7-Dimethyl-8-(D-ribityl)lumazine <=> Riboflavin + 5-Amino-6-(1-D-ribitylamino)uracil (R00066, EC 2.5.1.9). Catalysed by riboflavin synthase: Calkro_2069.
(8) Riboflavin => FMN. ATP + Riboflavin <=> ADP + FMN (R00549, EC 2.7.1.26). Catalysed by riboflavin kinase / FMN adenylyltransferase: Calkro_1639.
(9) FMN => FAD. ATP + FMN <=> Diphosphate + FAD (R00161, EC 2.7.7.2). Catalysed by riboflavin kinase / FMN adenylyltransferase: Calkro_1639.

Thiamine biosynthesis, prokaryotes, AIR (+ DXP/tyrosine) => TMP/TPP (module M00127, partly present)
(1) Sulfur-carrier protein => Adenylyl-[sulfur-carrier protein]. Sulfur-carrier protein + ATP <=> Adenylyl-[sulfur-carrier protein] + Diphosphate (R07459, EC 2.7.7.73). Catalysed by sulfur carrier protein ThiS adenylyltransferase: Calkro_2257.
(2) Adenylyl-[sulfur-carrier protein] => Thiocarboxy-[sulfur-carrier protein]. [Enzyme]-S-sulfanylcysteine + Adenylyl-[sulfur-carrier protein] + Reduced acceptor <=> AMP + Thiocarboxy-[sulfur-carrier protein] + [Enzyme]-cysteine + Acceptor (R07461, EC 2.8.1.4). Catalysed by tRNA uracil 4-sulfurtransferase: Calkro_1168.
(3) New starting compound: L-Tyrosine => Iminoglycine. L-Tyrosine + S-Adenosyl-L-methionine + Reduced acceptor <=> Iminoglycine + 4-Cresol + 5'-Deoxyadenosine + L-Methionine + Acceptor (R10246, EC 4.1.99.19). Catalysed by 2-iminoacetate synthase: Calkro_2258, Calkro_2401.
(4) 1-Deoxy-D-xylulose 5-phosphate + Iminoglycine + Thiocarboxy-[sulfur-carrier protein] => 2-[(2R,5Z)-2-Carboxy-4-methylthiazol-5(2H)-ylidene]ethyl phosphate. 1-Deoxy-D-xylulose 5-phosphate + Iminoglycine + Thiocarboxy-[sulfur-carrier protein] <=> 2-[(2R,5Z)-2-Carboxy-4-methylthiazol-5(2H)-ylidene]ethyl phosphate + Sulfur-carrier protein + 2 H2O (R10247, EC 2.8.1.10). Catalysed by thiazole synthase: Calkro_2259.
(5) 2-[(2R,5Z)-2-Carboxy-4-methylthiazol-5(2H)-ylidene]ethyl phosphate => 2-(2-Carboxy-4-methylthiazol-5-yl)ethyl phosphate. Reaction R09977. No gene is listed for this step.
(6) New starting compound: Aminoimidazole ribotide => 4-Amino-2-methyl-5-(phosphooxymethyl)pyrimidine. Aminoimidazole ribotide + S-Adenosyl-L-methionine <=> 4-Amino-2-methyl-5-(phosphooxymethyl)pyrimidine + 5'-Deoxyadenosine + L-Methionine + Formate + CO (R03472, EC 4.1.99.17). Catalysed by phosphomethylpyrimidine synthase: Calkro_2255.
(7) 4-Amino-2-methyl-5-(phosphooxymethyl)pyrimidine => 4-Amino-5-hydroxymethyl-2-methylpyrimidine diphosphate. ATP + 4-Amino-2-methyl-5-(phosphooxymethyl)pyrimidine <=> ADP + 4-Amino-5-hydroxymethyl-2-methylpyrimidine diphosphate (R04509, EC 2.7.4.7). Catalysed by hydroxymethylpyrimidine/phosphomethylpyrimidine kinase: Calkro_2254.
(8) 4-Amino-5-hydroxymethyl-2-methylpyrimidine diphosphate + 2-(2-Carboxy-4-methylthiazol-5-yl)ethyl phosphate => Thiamin monophosphate. 4-Amino-5-hydroxymethyl-2-methylpyrimidine diphosphate + 2-(2-Carboxy-4-methylthiazol-5-yl)ethyl phosphate <=> Thiamin monophosphate + Diphosphate + CO2 (R10712, EC 2.5.1.3). Catalysed by thiamine-phosphate pyrophosphorylase: Calkro_2256.
(9) Thiamin monophosphate => Thiamin diphosphate. Reaction R00617. No gene is listed for this step.

De novo pyrimidine biosynthesis, glutamine (+ PRPP) => UMP (module M00051, partly present)
(1) L-Glutamine => Carbamoyl phosphate. 2 ATP + L-Glutamine + HCO3- + H2O <=> 2 ADP + Orthophosphate + L-Glutamate + Carbamoyl phosphate (R00575, EC 6.3.5.5). Catalysed by carbamoyl-phosphate synthase large subunit: Calkro_1173, Calkro_1327; carbamoyl-phosphate synthase small subunit: Calkro_1174.
(2) Carbamoyl phosphate => N-Carbamoyl-L-aspartate. Carbamoyl phosphate + L-Aspartate <=> Orthophosphate + N-Carbamoyl-L-aspartate (R01397, EC 2.1.3.2). Catalysed by aspartate carbamoyltransferase catalytic subunit: Calkro_1330.
(3) N-Carbamoyl-L-aspartate => (S)-Dihydroorotate. (S)-Dihydroorotate + H2O <=> N-Carbamoyl-L-aspartate (R01993, EC 3.5.2.3). Catalysed by dihydroorotase: Calkro_1329.
(4) (S)-Dihydroorotate => Orotate. (S)-Dihydroorotate + Fumarate <=> Orotate + Succinate (R01867, EC 1.3.98.1). Catalysed by dihydroorotate dehydrogenase (fumarate): Calkro_0546. Alternatively: (S)-Dihydroorotate + NAD+ <=> Orotate + H+ + NADH (R01869, EC 1.3.1.14). Catalysed by dihydroorotate dehydrogenase electron transfer subunit: Calkro_1326; dihydroorotate dehydrogenase (NAD+) catalytic subunit: Calkro_1325.
(5) Orotate + 5-Phospho-alpha-D-ribose 1-diphosphate => Orotidine 5'-phosphate. Orotidine 5'-phosphate + Diphosphate <=> Orotate + 5-Phospho-alpha-D-ribose 1-diphosphate (R01870, EC 2.4.2.10). Catalysed by orotate phosphoribosyltransferase: Calkro_1323.
(6) Orotidine 5'-phosphate => UMP. Orotidine 5'-phosphate <=> UMP + CO2 (R00965, EC 4.1.1.23). Catalysed by orotidine-5'-phosphate decarboxylase: Calkro_1328.

Heme biosynthesis, plants and bacteria, glutamate => heme (module M00121, partly present)
(1) L-Glutamate => L-Glutamyl-tRNA(Glu). tRNA(Glu) + L-Glutamate + ATP <=> L-Glutamyl-tRNA(Glu) + Diphosphate + AMP (R05578, EC 6.1.1.17, 6.1.1.24). Catalysed by glutamyl-tRNA synthetase: Calkro_1732; nondiscriminating glutamyl-tRNA synthetase: Calkro_0391.
(2) L-Glutamyl-tRNA(Glu) => (S)-4-Amino-5-oxopentanoate. L-Glutamyl-tRNA(Glu) + NADPH + H+ <=> (S)-4-Amino-5-oxopentanoate + tRNA(Glu) + NADP+ (R04109, EC 1.2.1.70). Catalysed by glutamyl-tRNA reductase: Calkro_1503.
(3) (S)-4-Amino-5-oxopentanoate => 5-Aminolevulinate. 5-Aminolevulinate <=> (S)-4-Amino-5-oxopentanoate (R02272, EC 5.4.3.8). Catalysed by glutamate-1-semialdehyde 2,1-aminomutase: Calkro_1498.
(4) 5-Aminolevulinate => Porphobilinogen. 2 5-Aminolevulinate <=> Porphobilinogen + 2 H2O (R00036, EC 4.2.1.24). Catalysed by porphobilinogen synthase: Calkro_1499.
(5) Porphobilinogen => Hydroxymethylbilane. 4 Porphobilinogen + H2O <=> Hydroxymethylbilane + 4 Ammonia (R00084, EC 2.5.1.61). Catalysed by hydroxymethylbilane synthase: Calkro_1501.
(6) Hydroxymethylbilane => Uroporphyrinogen III. Hydroxymethylbilane <=> Uroporphyrinogen III + H2O (R03165, EC 4.2.1.75). Catalysed by uroporphyrinogen III methyltransferase / synthase: Calkro_1500.
(7) Uroporphyrinogen III => Coproporphyrinogen III. Uroporphyrinogen III <=> Coproporphyrinogen III + 4 CO2 (R03197, EC 4.1.1.37). Catalysed by uroporphyrinogen decarboxylase: Calkro_1805.
(8) Coproporphyrinogen III => Protoporphyrinogen IX. Reaction R03220 or R06895. No gene is listed for this step.
(9) Protoporphyrinogen IX => Protoporphyrin. Reaction R03222 or R09489 or R12605. No gene is listed for this step.
(10) Protoporphyrin => Heme. Reaction R00310. No gene is listed for this step.

Siroheme biosynthesis, glutamyl-tRNA => siroheme (module M00846, partly present)
(1) L-Glutamyl-tRNA(Glu) => (S)-4-Amino-5-oxopentanoate. Reaction R04109 (Calkro_1503), as in step 2 of module M00121.
(2) (S)-4-Amino-5-oxopentanoate => 5-Aminolevulinate. Reaction R02272 (Calkro_1498), as in step 3 of module M00121.
(3) 5-Aminolevulinate => Porphobilinogen. Reaction R00036 (Calkro_1499), as in step 4 of module M00121.
(4) Porphobilinogen => Hydroxymethylbilane. Reaction R00084 (Calkro_1501), as in step 5 of module M00121.
(5) Hydroxymethylbilane => Uroporphyrinogen III. Reaction R03165 (Calkro_1500), as in step 6 of module M00121.
(6) Uroporphyrinogen III => Precorrin 2. 2 S-Adenosyl-L-methionine + Uroporphyrinogen III <=> 2 S-Adenosyl-L-homocysteine + Precorrin 2 (R03194, EC 2.1.1.107). Catalysed by uroporphyrinogen III methyltransferase / synthase: Calkro_1500.
(7) Precorrin 2 => Sirohydrochlorin. Precorrin 2 + NAD+ <=> Sirohydrochlorin + NADH + H+ (R03947, EC 1.3.1.76). Catalysed by precorrin-2 dehydrogenase: Calkro_1502.
(8) Sirohydrochlorin => Siroheme. Reaction R02864. No gene is listed for this step.

Pimeloyl-ACP biosynthesis, BioC-BioH pathway, malonyl-ACP => pimeloyl-ACP (module M00572, partly present)
(1) Malonyl-[acyl-carrier protein] => Malonyl-[acp] methyl ester. Reaction R09543. No gene is listed for this step.
(2) Malonyl-[acp] methyl ester => 3-Ketoglutaryl-[acp] methyl ester. Malonyl-[acp] methyl ester + Malonyl-[acyl-carrier protein] <=> 3-Ketoglutaryl-[acp] methyl ester + CO2 + Acyl-carrier protein (R10115, EC 2.3.1.179). Catalysed by 3-oxoacyl-[acyl-carrier-protein] synthase II: Calkro_1538.
(3) 3-Ketoglutaryl-[acp] methyl ester => 3-Hydroxyglutaryl-[acp] methyl ester. 3-Ketoglutaryl-[acp] methyl ester + NADPH + H+ <=> 3-Hydroxyglutaryl-[acp] methyl ester + NADP+ (R10116, EC 1.1.1.100). Catalysed by 3-oxoacyl-[acyl-carrier protein] reductase: Calkro_1540.
(4) 3-Hydroxyglutaryl-[acp] methyl ester => Enoylglutaryl-[acp] methyl ester. 3-Hydroxyglutaryl-[acp] methyl ester <=> Enoylglutaryl-[acp] methyl ester + H2O (R10117, EC 4.2.1.59). Catalysed by 3-hydroxyacyl-[acyl-carrier-protein] dehydratase: Calkro_0610.
(5) Enoylglutaryl-[acp] methyl ester => Glutaryl-[acp] methyl ester. Reaction R10118. No gene is listed for this step.
(6) Glutaryl-[acp] methyl ester => 3-Ketopimeloyl-[acp] methyl ester. Glutaryl-[acp] methyl ester + Malonyl-[acyl-carrier protein] <=> 3-Ketopimeloyl-[acp] methyl ester + CO2 + Acyl-carrier protein (R10119, EC 2.3.1.179). Catalysed by 3-oxoacyl-[acyl-carrier-protein] synthase II: Calkro_1538.
(7) 3-Ketopimeloyl-[acp] methyl ester => 3-Hydroxypimeloyl-[acp] methyl ester. 3-Ketopimeloyl-[acp] methyl ester + NADPH + H+ <=> 3-Hydroxypimeloyl-[acp] methyl ester + NADP+ (R10120, EC 1.1.1.100). Catalysed by 3-oxoacyl-[acyl-carrier protein] reductase: Calkro_1540.
(8) 3-Hydroxypimeloyl-[acp] methyl ester => Enoylpimeloyl-[acp] methyl ester. 3-Hydroxypimeloyl-[acp] methyl ester <=> Enoylpimeloyl-[acp] methyl ester + H2O (R10121, EC 4.2.1.59). Catalysed by 3-hydroxyacyl-[acyl-carrier-protein] dehydratase: Calkro_0610.
(9) Enoylpimeloyl-[acp] methyl ester => Pimeloyl-[acyl-carrier protein] methyl ester. Reaction R10122. No gene is listed for this step.
(10) Pimeloyl-[acyl-carrier protein] methyl ester => Pimeloyl-[acyl-carrier protein]. Reaction R09725. No gene is listed for this step.

Pantothenate biosynthesis, valine/L-aspartate => pantothenate (module M00119, partly present)
(1) L-Valine <=> 3-Methyl-2-oxobutanoic acid. L-Valine + 2-Oxoglutarate <=> 3-Methyl-2-oxobutanoic acid + L-Glutamate (R01214, EC 2.6.1.42). Catalysed by branched-chain amino acid aminotransferase: Calkro_1962.
(2) 3-Methyl-2-oxobutanoic acid => 2-Dehydropantoate. 5,10-Methylenetetrahydrofolate + 3-Methyl-2-oxobutanoic acid + H2O <=> Tetrahydrofolate + 2-Dehydropantoate (R01226, EC 2.1.2.11). Catalysed by 3-methyl-2-oxobutanoate hydroxymethyltransferase: Calkro_0712.
(3) 2-Dehydropantoate => (R)-Pantoate. Reaction R02472. No gene is listed for this step.
(4) New starting compound: L-Aspartate => beta-Alanine. L-Aspartate <=> beta-Alanine + CO2 (R00489, EC 4.1.1.11). Catalysed by aspartate 1-decarboxylase: Calkro_0714.
(5) (R)-Pantoate + beta-Alanine => Pantothenate. ATP + (R)-Pantoate + beta-Alanine <=> AMP + Diphosphate + Pantothenate (R02473, EC 6.3.2.1). Catalysed by pantoate--beta-alanine ligase: Calkro_0713.

Molybdenum cofactor biosynthesis, GTP => molybdenum cofactor (module M00880, partly present)
(1) GTP => (8S)-3',8-Cyclo-7,8-dihydroguanosine 5'-triphosphate. GTP + S-Adenosyl-L-methionine + Reduced acceptor <=> (8S)-3',8-Cyclo-7,8-dihydroguanosine 5'-triphosphate + 5'-Deoxyadenosine + L-Methionine + Acceptor (R09394, EC 4.1.99.22). Catalysed by GTP 3',8-cyclase: Calkro_1824.
(2) (8S)-3',8-Cyclo-7,8-dihydroguanosine 5'-triphosphate => Precursor Z. (8S)-3',8-Cyclo-7,8-dihydroguanosine 5'-triphosphate + H2O <=> Precursor Z + Diphosphate (R11372, EC 4.6.1.17). Catalysed by cyclic pyranopterin monophosphate synthase: Calkro_1823.
(3) Precursor Z => Molybdopterin. Reaction R09395. No gene is listed for this step.
(4) Molybdopterin => Adenylated molybdopterin. ATP + Molybdopterin <=> Diphosphate + Adenylated molybdopterin (R09726, EC 2.7.7.75). Catalysed by molybdopterin adenylyltransferase: Calkro_1822.
(5) Adenylated molybdopterin => Molybdoenzyme molybdenum cofactor. Adenylated molybdopterin + Molybdate <=> Molybdoenzyme molybdenum cofactor + AMP + H2O (R09735, EC 2.10.1.1). Catalysed by molybdopterin molybdotransferase: Calkro_1825, Calkro_1826.

Adenine ribonucleotide biosynthesis, IMP => ADP,ATP (module M00049, partly present)
(1) IMP => N6-(1,2-Dicarboxyethyl)-AMP. GTP + IMP + L-Aspartate <=> GDP + Orthophosphate + N6-(1,2-Dicarboxyethyl)-AMP (R01135, EC 6.3.4.4). Catalysed by adenylosuccinate synthase: Calkro_0037.
(2) N6-(1,2-Dicarboxyethyl)-AMP => AMP. N6-(1,2-Dicarboxyethyl)-AMP <=> Fumarate + AMP (R01083, EC 4.3.2.2). Catalysed by adenylosuccinate lyase: Calkro_1568.
(3) AMP => ADP. ATP + AMP <=> 2 ADP (R00127, EC 2.7.4.3). Catalysed by adenylate kinase: Calkro_0988.
(4) ADP => ATP. Reaction R00331. No gene is listed for this step.

Pyrimidine ribonucleotide biosynthesis, UMP => UDP/UTP,CDP/CTP (module M00052, partly present)
(1) UMP <=> UDP. ATP + UMP <=> ADP + UDP (R00158, EC 2.7.4.22). Catalysed by uridylate kinase: Calkro_0899.
(2) UDP <=> UTP. Reaction R00156. No gene is listed for this step.
(3) UTP => CTP. ATP + UTP + Ammonia <=> ADP + Orthophosphate + CTP (R00571, EC 6.3.4.2). Catalysed by CTP synthase: Calkro_0060. Alternatively: ATP + UTP + L-Glutamine + H2O <=> ADP + Orthophosphate + CTP + L-Glutamate (R00573, EC 6.3.4.2). Catalysed by CTP synthase: Calkro_0060.
(4) CTP <=> CDP. Reaction R00570. No gene is listed for this step.

Further reactions
- L-Formylkynurenine => L-Kynurenine. L-Formylkynurenine + H2O <=> Formate + L-Kynurenine (R01959, EC 3.5.1.9). Catalysed by arylformamidase: Calkro_2059.
- 6-(Hydroxymethyl)-7,8-dihydropterin => Dihydropteroate. 6-(Hydroxymethyl)-7,8-dihydropterin + 4-Aminobenzoate <=> Dihydropteroate + H2O (R03066, EC 2.5.1.15). Catalysed by dihydropteroate synthase: Calkro_2368.
- 6-Hydroxymethyl-7,8-dihydropterin diphosphate => Dihydropteroate. 6-Hydroxymethyl-7,8-dihydropterin diphosphate + 4-Aminobenzoate <=> Diphosphate + Dihydropteroate (R03067, EC 2.5.1.15). Catalysed by dihydropteroate synthase: Calkro_2368.
- Dihydropteroate => Dihydrofolate. ATP + Dihydropteroate + L-Glutamate <=> ADP + Orthophosphate + Dihydrofolate (R02237, EC 6.3.2.12, 6.3.2.17). Catalysed by dihydrofolate synthase / folylpolyglutamate synthase: Calkro_1220.
- D-Glucose 1-phosphate => UDP-glucose. UTP + D-Glucose 1-phosphate <=> Diphosphate + UDP-glucose (R00289, EC 2.7.7.9). Catalysed by UTP--glucose-1-phosphate uridylyltransferase: Calkro_1545.
- beta-D-Glucuronoside => D-Glucuronate. H2O + beta-D-Glucuronoside <=> D-Glucuronate + Alcohol (R01478, EC 3.2.1.31). Catalysed by beta-glucuronidase: Calkro_0120.
- Thiamin monophosphate => Thiamine. Thiamin monophosphate + H2O <=> Thiamine + Orthophosphate (R02135, EC 3.1.3.1). Catalysed by alkaline phosphatase: Calkro_2574.
- Thiamine => Thiamin diphosphate. ATP + Thiamine <=> AMP + Thiamin diphosphate (R00619, EC 2.7.6.2). Catalysed by thiamine pyrophosphokinase: Calkro_0908.
- Dethiobiotin => Biotin. Dethiobiotin + Sulfur donor + 2 S-Adenosyl-L-methionine + 2 e- + 2 H+ <=> Biotin + 2 L-Methionine + 2 5'-Deoxyadenosine (R01078, EC 2.8.1.6). Catalysed by biotin synthase: Calkro_2480.
- (2R)-O-Phospho-3-sulfolactate => (2R)-3-Sulfolactate. (2R)-O-Phospho-3-sulfolactate + H2O <=> (2R)-3-Sulfolactate + Orthophosphate (R05789, EC 3.1.3.71). Catalysed by 2-phosphosulfolactate phosphatase: Calkro_2313.
- 12,18-Didecarboxysiroheme <=> Fe-coproporphyrin III (R12001). Catalysed by Fe-coproporphyrin III synthase: Calkro_0724.
- D-Ribose 5-phosphate + D-Glyceraldehyde 3-phosphate + L-Glutamine => Pyridoxal phosphate. D-Ribose 5-phosphate + D-Glyceraldehyde 3-phosphate + L-Glutamine <=> Pyridoxal phosphate + L-Glutamate + 3 H2O + Orthophosphate (R10089, EC 4.3.3.6). Catalysed by pyridoxal 5'-phosphate synthase pdxS subunit: Calkro_0806; pyridoxal 5'-phosphate synthase pdxT subunit: Calkro_0807.
- 7,8-Dihydroneopterin 3'-triphosphate => 7,8-Dihydroneopterin. 7,8-Dihydroneopterin 3'-triphosphate + 3 H2O <=> 7,8-Dihydroneopterin + 3 Orthophosphate (R04620, EC 3.1.3.1). Catalysed by alkaline phosphatase: Calkro_2574.
- Chorismate => 4-Amino-4-deoxychorismate. Chorismate + L-Glutamine <=> 4-Amino-4-deoxychorismate + L-Glutamate (R01716, EC 2.6.1.85). Catalysed by para-aminobenzoate synthetase component II: Calkro_0422; para-aminobenzoate synthetase component I: Calkro_0423.
- 4-Amino-4-deoxychorismate => 4-Aminobenzoate. 4-Amino-4-deoxychorismate <=> 4-Aminobenzoate + Pyruvate (R05553, EC 4.1.3.38). Catalysed by 4-amino-4-deoxychorismate lyase: Calkro_0424.
- GTP => 7,8-Dihydroneopterin 3'-triphosphate. GTP + H2O <=> 7,8-Dihydroneopterin 3'-triphosphate + Formate (R00424, EC 3.5.4.16). Catalysed by GTP cyclohydrolase IB: Calkro_2195.
- 7,8-Dihydroneopterin 3'-triphosphate => 6-Pyruvoyltetrahydropterin. 7,8-Dihydroneopterin 3'-triphosphate <=> 6-Pyruvoyltetrahydropterin + Triphosphate (R04286, EC 4.2.3.12). Catalysed by 6-pyruvoyltetrahydropterin/6-carboxytetrahydropterin synthase: Calkro_2196.
- 4-Methyl-5-(2-phosphooxyethyl)thiazole + 4-Amino-5-hydroxymethyl-2-methylpyrimidine diphosphate => Thiamin monophosphate. 4-Amino-5-hydroxymethyl-2-methylpyrimidine diphosphate + 4-Methyl-5-(2-phosphooxyethyl)thiazole <=> Diphosphate + Thiamin monophosphate (R03223, EC 2.5.1.3). Catalysed by thiamine-phosphate pyrophosphorylase: Calkro_2256.
- NAD+ => NADP+. ATP + NAD+ <=> ADP + NADP+ (R00104, EC 2.7.1.23). Catalysed by NAD+ kinase: Calkro_1368.
- 6-Hydroxymethyl-7,8-dihydropterin diphosphate => N-[(7,8-Dihydropterin-6-yl)methyl]-4-(beta-D-ribofuranosyl)aniline 5'-phosphate. 6-Hydroxymethyl-7,8-dihydropterin diphosphate + 4-(beta-D-Ribofuranosyl)aniline 5'-phosphate <=> N-[(7,8-Dihydropterin-6-yl)methyl]-4-(beta-D-ribofuranosyl)aniline 5'-phosphate + Diphosphate (R10339, EC 2.5.1.105). Catalysed by 7,8-dihydropterin-6-yl-methyl-4-(beta-D-ribofuranosyl)aminobenzene 5'-phosphate synthase: Calkro_2147.
- Tetrahydrofolate <=> THF-L-glutamate. ATP + Tetrahydrofolate + L-Glutamate <=> ADP + Orthophosphate + THF-L-glutamate (R00942, EC 6.3.2.17). Catalysed by dihydrofolate synthase / folylpolyglutamate synthase: Calkro_1220.
- 4-Amino-5-hydroxymethyl-2-methylpyrimidine => 4-Amino-2-methyl-5-(phosphooxymethyl)pyrimidine. ATP + 4-Amino-5-hydroxymethyl-2-methylpyrimidine <=> ADP + 4-Amino-2-methyl-5-(phosphooxymethyl)pyrimidine (R03471, EC 2.7.1.49). Catalysed by hydroxymethylpyrimidine/phosphomethylpyrimidine kinase: Calkro_2254.
- Enzyme N6-(dihydrolipoyl)lysine <=> Enzyme N6-(lipoyl)lysine. Enzyme N6-(dihydrolipoyl)lysine + NAD+ <=> Enzyme N6-(lipoyl)lysine + NADH + H+ (R07618, EC 1.8.1.4). Catalysed by dihydrolipoyl dehydrogenase: Calkro_1927.
- L-Methionine => S-Adenosyl-L-methionine. Orthophosphate + Diphosphate + S-Adenosyl-L-methionine <=> ATP + L-Methionine + H2O (R00177, EC 2.5.1.6). Catalysed by S-adenosylmethionine synthetase: Calkro_1946.
- L-Cysteine => [Enzyme]-S-sulfanylcysteine. [Enzyme]-cysteine + L-Cysteine <=> [Enzyme]-S-sulfanylcysteine + L-Alanine (R07460, EC 2.8.1.7). Catalysed by cysteine desulfurase: Calkro_1001, Calkro_1167.
- THF-polyglutamate <=> THF-polyglutamate. ATP + THF-polyglutamate(n) + L-Glutamate <=> ADP + Orthophosphate + THF-polyglutamate(n+1) (R04241, EC 6.3.2.17). Catalysed by dihydrofolate synthase / folylpolyglutamate synthase: Calkro_1220.

Modules complete in this genome
- C1-unit interconversion, prokaryotes (M00140)
- NAD biosynthesis, aspartate => quinolinate => NAD (M00115)
- Coenzyme A biosynthesis, pantothenate => CoA (M00120)
- Lipoic acid biosynthesis, plants and bacteria, octanoyl-ACP => dihydrolipoyl-E2/H (M00881)
- Pyridoxal phosphate biosynthesis, R5P + glyceraldehyde-3P + glutamine => pyridoxal-P (M00916)
